AGORA2 Streptococcus pneumoniae GA17971: genome-scale metabolic model of Streptococcus pneumoniae GA17971 (version 2.01)
AGORA2 reconstructs the metabolism of human-associated microbes: drafts from KBase/ModelSEED refined with the DEMETER pipeline (Heinken et al. 2023, PMID 36658342).

The model has 1092 reactions, 936 metabolites and 618 genes. Metabolites by compartment: cytosol 794, extracellular space 142.

Subsystems (reactions, genes):
- Exchange/demand reaction: 156, 105
- Transport, extracellular: 136, 111
- Glycerophospholipid metabolism: 124, 16
- Fatty acid synthesis: 92, 2
- Nucleotide interconversion: 54, 25
- Cell wall biosynthesis: 46, 20
- Glycolysis/gluconeogenesis: 30, 28
- Folate metabolism: 24, 18
- Valine, leucine, and isoleucine metabolism: 22, 12
- Pyrimidine synthesis: 22, 16
- Ubiquinone and other terpenoid-quinone biosynthesis: 21, 1
- Starch and sucrose metabolism: 20, 8
- Pentose phosphate pathway: 19, 18
- Methionine and cysteine metabolism: 18, 19
- Peptide metabolism: 18, 2
- Pyruvate metabolism: 14, 16
- Arginine and proline metabolism: 13, 10
- Aminosugar metabolism: 13, 14
- Glycine, serine, alanine, and threonine metabolism: 12, 11
- Vitamin B12 metabolism: 11, 1
- Purine synthesis: 11, 11
- Vitamin B2 metabolism: 11, 9
- Phenylalanine metabolism: 11, 12
- NAD metabolism: 11, 9
- Galactose metabolism: 10, 11
- CoA synthesis: 9, 8
- Terpenoid backbone biosynthesis: 9, 1
- Thiamine metabolism: 9, 12
- Lysine metabolism: 8, 8
- Alanine and aspartate metabolism: 8, 10
- Tryptophan metabolism: 8, 11
- Plant polysaccharide degradation: 8, 2
- Purine catabolism: 7, 6
- Heme synthesis: 7, 2
- Pyrimidine catabolism: 7, 6
- Pentose and glucuronate interconversions: 6, 5
- Glutamate metabolism: 6, 5
- Fructose and mannose metabolism: 6, 7
- Glutathione metabolism: 5, 3
- Drug metabolism: 5, 3
- Squalene and cholesterol synthesis: 5, 5
- Vitamin B6 metabolism: 4, 5
- Nucleotide salvage pathway: 4, 4
- Reactions with no subsystem: 4, 4
- Urea cycle: 4, 2
- Tetrahydrobiopterin metabolism: 3, 2
- Cholesterol metabolism: 3, 2
- Hyaluronan metabolism: 3, 0
- Inositol phosphate metabolism: 3, 1
- Propanoate metabolism: 3, 4
- Tyrosine metabolism: 3, 4
- Butanoate metabolism: 2, 5
- Fatty acid oxidation: 2, 2
- Citric acid cycle: 2, 0
- Nucleotide sugar metabolism: 2, 2
- Lipopolysaccharide biosynthesis: 2, 2
- tRNA Charging: 2, 1
- ROS detoxification: 2, 2
- Benzoate degradation: 1, 1
- Aminobenzoate degradation: 1, 1
- Ascorbate and aldarate metabolism: 1, 1
- Biotin metabolism: 1, 3
- Miscellaneous: 1, 1
- Biosynthesis of siderophore group nonribosomal peptides: 1, 1
- Glyoxylate and dicarboxylate metabolism: 1, 1
- Oxidative phosphorylation: 1, 1
- Others: 1, 2
- Sulfur metabolism: 1, 2
- Methane metabolism: 1, 0
- Unassigned: 1, 3